One subsystem of BY (cumbof/muODE), a genome-scale metabolic model of an organism or community that the file does not name: 13 reactions and 3 genes.

1. L-cysteinylglycine dipeptidase, EC 3.4.13.18
   H2O + Cys-Gly → Glycine + L-Cysteine  (cytosol)
   Genes: CM170637_1_2202 or CM170637_1_4656

2. Nalpha-(beta-alanyl)-L-histidine hydrolase, EC 3.4.13.18
   H2O + Carnosine ⇌ beta-Alanine + L-Histidine  (cytosol)
   Genes: CM170637_1_2202 or CM170637_1_4656

3. alpha-Aminobutyryl histidine hydrolase, EC 3.4.13.18
   H2O + Homocarnosine ⇌ GABA + L-Histidine  (cytosol)
   Genes: CM170637_1_2202 or CM170637_1_4656

4. L-alanyl-gamma-glutamate epimerase, EC 5.1.1.20
   L-alanine-D-glutamate ⇌ L-alanine-L-glutamate  (cytosol)
   Genes: CM170637_1_3368

5. L-alanyl-gamma-L-glutamate peptidase, EC 3.4.13.18
   H2O + L-alanine-L-glutamate ⇌ L-Glutamate + L-Alanine  (cytosol)
   Genes: CM170637_1_2202 or CM170637_1_4656

6. aminopeptidase, EC 3.4.13.18
   H2O + ala-L-asp-L → L-Aspartate + L-Alanine  (cytosol)
   Genes: CM170637_1_2202 or CM170637_1_4656

7. aminopeptidase, EC 3.4.13.18
   H2O + Gly-Met → L-Methionine + Glycine  (cytosol)
   Genes: CM170637_1_2202 or CM170637_1_4656

8. aminopeptidase, EC 3.4.13.18
   H2O + gly-asp-L → L-Aspartate + Glycine  (cytosol)
   Genes: CM170637_1_2202 or CM170637_1_4656

9. aminopeptidase, EC 3.4.13.18
   H2O + Ala-Gln → L-Glutamine + L-Alanine  (cytosol)
   Genes: CM170637_1_2202 or CM170637_1_4656

10. aminopeptidase, EC 3.4.13.18
   H2O + L-alanylglycine → L-Alanine + Glycine  (cytosol)
   Genes: CM170637_1_2202 or CM170637_1_4656

11. aminopeptidase, EC 3.4.13.18
   H2O + Ala-His → L-Alanine + L-Histidine  (cytosol)
   Genes: CM170637_1_2202 or CM170637_1_4656

12. aminopeptidase, EC 3.4.13.18
   H2O + Ala-Leu → L-Alanine + L-Leucine  (cytosol)
   Genes: CM170637_1_2202 or CM170637_1_4656

13. aminopeptidase, EC 3.4.13.18
   H2O + Gly-Gln → L-Glutamine + Glycine  (cytosol)
   Genes: CM170637_1_2202 or CM170637_1_4656

Genes: CM170637_1_2202, CM170637_1_4656, CM170637_1_3368

Subsystem: muropeptide degradation